Transport [c, g] in Saccharomyces cerevisiae S288C
Subsystem of The Consensus Genome-Scale Metabolic Model of Yeast (hongzhonglu/digital_cell_course), a genome-scale metabolic model of Saccharomyces cerevisiae S288C. It holds 14 reactions and 2 genes.

reaction | equation | compartment | EC | gene rule | PMID
r_1165: GDP-mannose antiport | GDP-alpha-D-mannose [cytoplasm] + GMP [Golgi] -> GDP-alpha-D-mannose [Golgi] + GMP [cytoplasm] | several | - | VRG4 [YGL225W] | 9395539
r_1803: GDP-alpha-D-mannose transport | GDP-alpha-D-mannose [cytoplasm] <-> GDP-alpha-D-mannose [Golgi] | several | - | VRG4 [YGL225W] | -
r_1801: GDP transport | GDP [Golgi] <-> GDP [cytoplasm] | several | - | - | -
r_1826: H+ diffusion | H+ [cytoplasm] <-> H+ [Golgi] | several | - | - | -
r_2095: water diffusion | H2O [cytoplasm] <-> H2O [Golgi] | several | - | - | -
r_4051: ceramide transport | ceramide backbone [Golgi] -> ceramide backbone [cytoplasm] | several | - | - | -
r_4052: inositol phosphomannosylinositol phosphoceramide transport | inositol phosphomannosylinositol phosphoceramide backbone [Golgi] -> inositol phosphomannosylinositol phosphoceramide backbone [cytoplasm] | several | - | - | -
r_4053: inositol-P-ceramide transport | inositol-P-ceramide backbone [Golgi] -> inositol-P-ceramide backbone [cytoplasm] | several | - | - | -
r_4054: mannosylinositol phosphorylceramide transport | mannosylinositol phosphorylceramide backbone [Golgi] -> mannosylinositol phosphorylceramide backbone [cytoplasm] | several | - | - | -
r_4238: Calcium-transporting ATPase 2 (EC 3.6.3.8) (Golgi Ca(2+)-ATPase) | H2O [Golgi] + Ca(2+) [cytoplasm] + ATP [Golgi] -> H+ [Golgi] + phosphate [Golgi] + Ca(2+) [Golgi] + ADP [Golgi] | several | 3.6.3.8 | PMR1 [YGL167C] | -
r_4607: phosphate transport | phosphate [cytoplasm] <-> phosphate [Golgi] | several | - | - | -
r_4609: UDP transport | UDP [cytoplasm] <-> UDP [Golgi] | several | - | - | -
r_4611: UMP transport | UMP [cytoplasm] <-> UMP [Golgi] | several | - | - | -
r_4628: UDP-N-acetyl-alpha-D-glucosamine transport | UDP-N-acetyl-alpha-D-glucosamine [cytoplasm] <-> UDP-N-acetyl-alpha-D-glucosamine [Golgi] | several | - | - | -